A KEGG organism pathway
Organism: Bombilactobacillus thymidiniphilus (Prokaryotes > Bacteria > Bacilli > Bombilactobacillus)
Genes are placed on KEGG's reference pathway by orthology. The organism may not use every step.

## Reaction sequence 1
Step 1: Dimethylallyl diphosphate + Isopentenyl diphosphate <=> Geranyl diphosphate. Dimethylallyl diphosphate + Isopentenyl diphosphate <=> Diphosphate + Geranyl diphosphate (R01658, EC 2.5.1.1). Catalysed by geranylgeranyl diphosphate synthase, type II: MOO47_06675.
Step 2: Geranyl diphosphate + Isopentenyl diphosphate <=> trans,trans-Farnesyl diphosphate. Geranyl diphosphate + Isopentenyl diphosphate <=> Diphosphate + trans,trans-Farnesyl diphosphate (R02003, EC 2.5.1.10). Catalysed by geranylgeranyl diphosphate synthase, type II: MOO47_06675.
Step 3: trans,trans-Farnesyl diphosphate + Isopentenyl diphosphate <=> Geranylgeranyl diphosphate. trans,trans-Farnesyl diphosphate + Isopentenyl diphosphate <=> Diphosphate + Geranylgeranyl diphosphate (R02061, EC 2.5.1.29). Catalysed by geranylgeranyl diphosphate synthase, type II: MOO47_06675.

## Reaction sequence 2 (genes listed for only part of it)
Step 1: Chorismate <=> Isochorismate. Reaction R01717. No gene is listed for this step.
Step 2: Isochorismate <=> 2-Succinyl-5-enolpyruvyl-6-hydroxy-3-cyclohexene-1-carboxylate. Isochorismate + 2-Oxoglutarate <=> 2-Succinyl-5-enolpyruvyl-6-hydroxy-3-cyclohexene-1-carboxylate + CO2 (R08165, EC 2.2.1.9). Catalysed by 2-succinyl-5-enolpyruvyl-6-hydroxy-3-cyclohexene-1-carboxylate synthase: menD (MOO47_03015).
Step 3: 2-Succinyl-5-enolpyruvyl-6-hydroxy-3-cyclohexene-1-carboxylate <=> (1R,6R)-6-Hydroxy-2-succinylcyclohexa-2,4-diene-1-carboxylate. 2-Succinyl-5-enolpyruvyl-6-hydroxy-3-cyclohexene-1-carboxylate <=> (1R,6R)-6-Hydroxy-2-succinylcyclohexa-2,4-diene-1-carboxylate + Pyruvate (R08166, EC 4.2.99.20). Catalysed by 2-succinyl-6-hydroxy-2,4-cyclohexadiene-1-carboxylate synthase: menH (MOO47_03010).
Step 4: (1R,6R)-6-Hydroxy-2-succinylcyclohexa-2,4-diene-1-carboxylate <=> 2-Succinylbenzoate. Reaction R04031. No gene is listed for this step.
Step 5: 2-Succinylbenzoate <=> 2-Succinylbenzoyl-CoA. ATP + 2-Succinylbenzoate + CoA <=> AMP + Diphosphate + 2-Succinylbenzoyl-CoA (R04030, EC 6.2.1.26). Catalysed by o-succinylbenzoate---CoA ligase: MOO47_04875.
Step 6: 2-Succinylbenzoyl-CoA <=> 1,4-Dihydroxy-2-naphthoyl-CoA. 2-Succinylbenzoyl-CoA <=> 1,4-Dihydroxy-2-naphthoyl-CoA + H2O (R07263, EC 4.1.3.36). Catalysed by naphthoate synthase: menB (MOO47_04880).
Step 7: 1,4-Dihydroxy-2-naphthoyl-CoA <=> 1,4-Dihydroxy-2-naphthoate. 1,4-Dihydroxy-2-naphthoyl-CoA + H2O <=> 1,4-Dihydroxy-2-naphthoate + CoA (R07262, EC 3.1.2.28). Catalysed by 1,4-dihydroxy-2-naphthoyl-CoA hydrolase: MOO47_04885.
Step 8: 1,4-Dihydroxy-2-naphthoate + all-trans-Polyprenyl diphosphate <=> Demethylmenaquinol. all-trans-Polyprenyl diphosphate + 1,4-Dihydroxy-2-naphthoate <=> Demethylmenaquinol + Diphosphate + CO2 (R10757, EC 2.5.1.74). Catalysed by 1,4-dihydroxy-2-naphthoate polyprenyltransferase: MOO47_04105.
Step 9: Demethylmenaquinol <=> Menaquinol. Reaction R09736. No gene is listed for this step.

## Reaction sequence 3 (genes listed for only part of it)
Step 1: Acetyl-CoA <=> Acetoacetyl-CoA. 2 Acetyl-CoA <=> CoA + Acetoacetyl-CoA (R00238, EC 2.3.1.9). Catalysed by acetyl-CoA C-acetyltransferase: MOO47_05625.
Step 2: Acetoacetyl-CoA + Acetyl-CoA <=> (S)-3-Hydroxy-3-methylglutaryl-CoA. (S)-3-Hydroxy-3-methylglutaryl-CoA + CoA <=> Acetyl-CoA + H2O + Acetoacetyl-CoA (R01978, EC 2.3.3.10). Catalysed by hydroxymethylglutaryl-CoA synthase: MOO47_05635.
Step 3: (S)-3-Hydroxy-3-methylglutaryl-CoA <=> (R)-Mevalonate. Reaction R02082. No gene is listed for this step.
Step 4: (R)-Mevalonate <=> (R)-5-Phosphomevalonate. ATP + (R)-Mevalonate <=> ADP + (R)-5-Phosphomevalonate (R02245, EC 2.7.1.36). Catalysed by mevalonate kinase: mvk (MOO47_07270).
Step 5: (R)-5-Phosphomevalonate <=> (R)-5-Diphosphomevalonate. ATP + (R)-5-Phosphomevalonate <=> ADP + (R)-5-Diphosphomevalonate (R03245, EC 2.7.4.2). Catalysed by phosphomevalonate kinase: MOO47_07260.
Step 6: (R)-5-Diphosphomevalonate <=> Isopentenyl diphosphate. ATP + (R)-5-Diphosphomevalonate <=> ADP + Orthophosphate + Isopentenyl diphosphate + CO2 (R01121, EC 4.1.1.33). Catalysed by diphosphomevalonate decarboxylase: mvaD (MOO47_07265).
Step 7: Isopentenyl diphosphate <=> Dimethylallyl diphosphate (R01123, EC 5.3.3.2). Catalysed by isopentenyl-diphosphate Delta-isomerase: fni (MOO47_07255).

## Further reactions
* (S)-3-Hydroxy-3-methylglutaryl-CoA <=> (R)-Mevalonate. (R)-Mevalonate + CoA + 2 NAD+ <=> (S)-3-Hydroxy-3-methylglutaryl-CoA + 2 NADH + 2 H+ (R02081, EC 1.1.1.88). Catalysed by hydroxymethylglutaryl-CoA reductase: MOO47_05630.
* Pyruvate <=> (S)-2-Acetolactate. (S)-2-Acetolactate + CO2 <=> 2 Pyruvate (R00226, EC 2.2.1.6). Catalysed by acetolactate synthase I/II/III large subunit: alsS (MOO47_05250).
* 3-Methyl-2-oxobutanoic acid <=> L-Valine. L-Valine + 2-Oxoglutarate <=> 3-Methyl-2-oxobutanoic acid + L-Glutamate (R01214, EC 2.6.1.42). Catalysed by branched-chain amino acid aminotransferase: MOO47_05555.
* 2-Oxobutanoate <=> (S)-2-Aceto-2-hydroxybutanoate. Pyruvate + 2-Oxobutanoate <=> (S)-2-Aceto-2-hydroxybutanoate + CO2 (R08648, EC 2.2.1.6). Catalysed by acetolactate synthase I/II/III large subunit: alsS.
* (S)-3-Methyl-2-oxopentanoic acid <=> L-Isoleucine. L-Isoleucine + 2-Oxoglutarate <=> (S)-3-Methyl-2-oxopentanoic acid + L-Glutamate (R02199, EC 2.6.1.42). Catalysed by branched-chain amino acid aminotransferase: MOO47_05555.
* 2-Phosphoglycolate <=> Glycolate. 2-Phosphoglycolate + H2O <=> Glycolate + Orthophosphate (R01334, EC 3.1.3.18). Catalysed by phosphoglycolate phosphatase: MOO47_04465.
* Hydrogen peroxide <=> Oxygen. 2 Hydrogen peroxide <=> Oxygen + 2 H2O (R00009, EC 1.11.1.6). Catalysed by catalase: MOO47_03610.
* Glycine <=> L-Serine. 5,10-Methylenetetrahydrofolate + Glycine + H2O <=> Tetrahydrofolate + L-Serine (R00945, EC 2.1.2.1). Catalysed by glycine hydroxymethyltransferase: MOO47_01255.
* Glycine <=> Ammonia. Glycine + Tetrahydrofolate + NAD+ <=> 5,10-Methylenetetrahydrofolate + Ammonia + CO2 + NADH + H+ (R01221, EC 1.4.1.27). Catalysed by dihydrolipoyl dehydrogenase: lpdA (MOO47_00750).
* Riboflavin <=> FMN. ATP + Riboflavin <=> ADP + FMN (R00549, EC 2.7.1.26). Catalysed by riboflavin kinase / FMN adenylyltransferase: ribF (MOO47_06960).
* FMN <=> FAD. ATP + FMN <=> Diphosphate + FAD (R00161, EC 2.7.7.2). Catalysed by riboflavin kinase / FMN adenylyltransferase: ribF.
* D-Fructose 6-phosphate <=> D-Mannose 6-phosphate. D-Mannose 6-phosphate <=> D-Fructose 6-phosphate (R00772, EC 5.3.1.8). Catalysed by mannose-6-phosphate isomerase: MOO47_01605.
* Anthraniloyl-CoA <=> 2-Methylquinolin-4-ol. Anthraniloyl-CoA + 2 Malonyl-CoA <=> 2-Methylquinolin-4-ol + 3 CO2 + 3 CoA (R12049, EC 2.3.1.-). Catalysed by acyl carrier protein: MOO47_03520, acpP (MOO47_06765).
* L-Methionine <=> S-Adenosyl-L-methionine. Orthophosphate + Diphosphate + S-Adenosyl-L-methionine <=> ATP + L-Methionine + H2O (R00177, EC 2.5.1.6). Catalysed by S-adenosylmethionine synthetase: metK (MOO47_01315).
* Shikimate <=> Shikimate 3-phosphate. ATP + Shikimate <=> ADP + Shikimate 3-phosphate (R02412, EC 2.7.1.71). Catalysed by shikimate kinase: MOO47_01840.
* Shikimate 3-phosphate <=> 5-O-(1-Carboxyvinyl)-3-phosphoshikimate. Phosphoenolpyruvate + Shikimate 3-phosphate <=> Orthophosphate + 5-O-(1-Carboxyvinyl)-3-phosphoshikimate (R03460, EC 2.5.1.19). Catalysed by 3-phosphoshikimate 1-carboxyvinyltransferase: aroA (MOO47_01845).
* 5-O-(1-Carboxyvinyl)-3-phosphoshikimate <=> Chorismate. 5-O-(1-Carboxyvinyl)-3-phosphoshikimate <=> Chorismate + Orthophosphate (R01714, EC 4.2.3.5). Catalysed by chorismate synthase: aroC (MOO47_01850).
* Ammonia <=> L-Glutamine. ATP + L-Glutamate + Ammonia <=> ADP + Orthophosphate + L-Glutamine (R00253, EC 6.3.1.2). Catalysed by glutamine synthetase: glnA (MOO47_06360).
* L-Glutamine <=> Carbamoyl phosphate. 2 ATP + L-Glutamine + HCO3- + H2O <=> 2 ADP + Orthophosphate + L-Glutamate + Carbamoyl phosphate (R00575, EC 6.3.5.5). Catalysed by carbamoyl-phosphate synthase small subunit: MOO47_07375.
* Carbamoyl phosphate <=> L-Citrulline. Carbamoyl phosphate + L-Ornithine <=> Orthophosphate + L-Citrulline (R01398, EC 2.1.3.3). Catalysed by ornithine carbamoyltransferase: argF (MOO47_04240).
* 2-Dehydropantoate <=> (R)-Pantoate. (R)-Pantoate + NADP+ <=> 2-Dehydropantoate + NADPH + H+ (R02472, EC 1.1.1.169). Catalysed by 2-dehydropantoate 2-reductase: MOO47_03065.
* trans,trans-Farnesyl diphosphate <=> di-trans,poly-cis-Undecaprenyl diphosphate. trans,trans-Farnesyl diphosphate + 8 Isopentenyl diphosphate <=> di-trans,poly-cis-Undecaprenyl diphosphate + 8 Diphosphate (R06447, EC 2.5.1.31). Catalysed by undecaprenyl diphosphate synthase: MOO47_06880.
* Acetyl-CoA <=> Malonyl-CoA. ATP + Acetyl-CoA + HCO3- <=> ADP + Orthophosphate + Malonyl-CoA (R00742, EC 6.4.1.2). Catalysed by acetyl-CoA carboxylase, biotin carboxylase subunit: MOO47_03485; acetyl-CoA carboxylase carboxyl transferase subunit alpha: MOO47_03475; acetyl-CoA carboxylase carboxyl transferase subunit beta: MOO47_03480; acetyl-CoA carboxylase biotin carboxyl carrier protein: accB (MOO47_03495).
* Malonyl-CoA <=> Dodecanoyl-[acyl-carrier protein]. Malonyl-CoA + Acetyl-CoA <=> Dodecanoyl-[acyl-carrier protein] (R11671). Catalysed by 3-oxoacyl-[acyl-carrier protein] reductase: fabG (MOO47_03505), MOO47_05845.
* Pyruvate <=> Phosphoenolpyruvate. ATP + Pyruvate <=> ADP + Phosphoenolpyruvate (R00200, EC 2.7.1.40). Catalysed by pyruvate kinase: pyk (MOO47_00565).
* Pyruvate <=> Acetyl-CoA. Pyruvate + CoA + NAD+ <=> Acetyl-CoA + CO2 + NADH + H+ (R00209, EC 1.2.1.104). Catalysed by pyruvate dehydrogenase E1 component subunit alpha: MOO47_00765; pyruvate dehydrogenase E1 component subunit beta: MOO47_00760; dihydrolipoyl dehydrogenase: lpdA; pyruvate dehydrogenase E2 component (dihydrolipoyllysine-residue acetyltransferase): MOO47_00755.
* Dimethylallyl diphosphate <=> tRNA containing 6-isopentenyladenosine. Dimethylallyl diphosphate + tRNA adenine <=> Diphosphate + tRNA containing 6-isopentenyladenosine (R01122, EC 2.5.1.75). Catalysed by tRNA dimethylallyltransferase: miaA (MOO47_06345).
* (S)-2-Acetolactate <=> (R)-Acetoin. (S)-2-Acetolactate <=> (R)-Acetoin + CO2 (R02948, EC 4.1.1.5). Catalysed by acetolactate decarboxylase: budA (MOO47_05255).
* L-Histidine <=> Histamine. L-Histidine <=> Histamine + CO2 (R01167, EC 4.1.1.22). Catalysed by histidine decarboxylase: hdcA (MOO47_02760).
* 2-Oxoglutarate <=> Succinyl-CoA. 2-Oxoglutarate + CoA + NAD+ <=> Succinyl-CoA + CO2 + NADH + H+ (R08549, EC 1.2.1.105). Catalysed by dihydrolipoyl dehydrogenase: lpdA.
* 3-Phospho-D-glycerate <=> 3-Phospho-D-glyceroyl phosphate. ATP + 3-Phospho-D-glycerate <=> ADP + 3-Phospho-D-glyceroyl phosphate (R01512, EC 2.7.2.3). Catalysed by phosphoglycerate kinase: MOO47_06430.
* 2-Oxo-5-methylthiopentanoic acid <=> Homomethionine. 2-Oxo-5-methylthiopentanoic acid + L-Amino acid <=> Homomethionine + 2-Oxo acid (R08622, EC 2.6.1.-). Catalysed by branched-chain amino acid aminotransferase: MOO47_05555.
* 2-Phospho-D-glycerate <=> Phosphoenolpyruvate. 2-Phospho-D-glycerate <=> Phosphoenolpyruvate + H2O (R00658, EC 4.2.1.11). Catalysed by enolase 1/2/3: eno (MOO47_06440).
* 2-Phospho-D-glycerate <=> 3-Phospho-D-glycerate (R01518, EC 5.4.2.11). Catalysed by 2,3-bisphosphoglycerate-dependent phosphoglycerate mutase: MOO47_01890, MOO47_05010.
* Ammonia <=> Carbamoyl phosphate. ATP + Ammonia + HCO3- <=> ADP + Carbamoyl phosphate + H2O (R00150, EC 2.7.2.2). Catalysed by carbamate kinase: arcC (MOO47_04250).
* Ammonia <=> L-Glutamine. L-Glutamine + H2O <=> L-Glutamate + Ammonia (R00256, EC 6.3.5.5). Catalysed by carbamoyl-phosphate synthase small subunit: MOO47_07375.
* L-Proline <=> (S)-1-Pyrroline-5-carboxylate. L-Proline + NAD+ <=> (S)-1-Pyrroline-5-carboxylate + NADH + H+ (R01248, EC 1.5.1.2). Catalysed by pyrroline-5-carboxylate reductase: MOO47_04160.
* L-Proline <=> (S)-1-Pyrroline-5-carboxylate. L-Proline + NADP+ <=> (S)-1-Pyrroline-5-carboxylate + NADPH + H+ (R01251, EC 1.5.1.2). Catalysed by pyrroline-5-carboxylate reductase: MOO47_04160.
* Phosphatidate <=> CDP-diacylglycerol. CTP + Phosphatidate <=> Diphosphate + CDP-diacylglycerol (R01799, EC 2.7.7.41). Catalysed by phosphatidate cytidylyltransferase: MOO47_06885.
* Phosphatidate <=> 1-Acyl-sn-glycerol 3-phosphate. Phosphatidate + CoA <=> 1-Acyl-sn-glycerol 3-phosphate + Acyl-CoA (R02241, EC 2.3.1.51). Catalysed by 1-acyl-sn-glycerol-3-phosphate acyltransferase: MOO47_06845.
* 1,2-Diacyl-sn-glycerol <=> Phosphatidate. ATP + 1,2-Diacyl-sn-glycerol <=> ADP + Phosphatidate (R02240, EC 2.7.1.107). Catalysed by diacylglycerol kinase (ATP): MOO47_05530.
* sn-Glycerol 3-phosphate <=> Glycerone phosphate. sn-Glycerol 3-phosphate + NAD+ <=> Glycerone phosphate + NADH + H+ (R00842, EC 1.1.1.94). Catalysed by glycerol-3-phosphate dehydrogenase (NAD(P)+): MOO47_04695.
* sn-Glycerol 3-phosphate <=> Glycerone phosphate. sn-Glycerol 3-phosphate + NADP+ <=> Glycerone phosphate + NADPH + H+ (R00844, EC 1.1.1.94). Catalysed by glycerol-3-phosphate dehydrogenase (NAD(P)+): MOO47_04695.
* sn-Glycerol 3-phosphate <=> 1-Acyl-sn-glycerol 3-phosphate. Acyl phosphate + sn-Glycerol 3-phosphate <=> 1-Acyl-sn-glycerol 3-phosphate + Orthophosphate (R12241, EC 2.3.1.275). Catalysed by acyl phosphate:glycerol-3-phosphate acyltransferase: plsY (MOO47_00390).
* D-Ribulose 5-phosphate <=> D-Xylulose 5-phosphate (R01529, EC 5.1.3.1). Catalysed by ribulose-phosphate 3-epimerase: rpe (MOO47_03075), rpe (MOO47_06730).
* D-Fructose 6-phosphate <=> D-Fructose 1,6-bisphosphate. ATP + D-Fructose 6-phosphate <=> ADP + D-Fructose 1,6-bisphosphate (R00756, EC 2.7.1.11). Catalysed by 6-phosphofructokinase 1: pfkA (MOO47_00570).
* D-Fructose 1,6-bisphosphate <=> Glycerone phosphate + D-Glyceraldehyde 3-phosphate (R01068, EC 4.1.2.13). Catalysed by fructose-bisphosphate aldolase, class II: fba (MOO47_04525).
* D-Glyceraldehyde 3-phosphate <=> Glycerone phosphate (R01015, EC 5.3.1.1). Catalysed by triosephosphate isomerase (TIM): tpiA (MOO47_06435).
* D-Glyceraldehyde 3-phosphate <=> 3-Phospho-D-glyceroyl phosphate. D-Glyceraldehyde 3-phosphate + Orthophosphate + NAD+ <=> 3-Phospho-D-glyceroyl phosphate + NADH + H+ (R01061, EC 1.2.1.12). Catalysed by glyceraldehyde 3-phosphate dehydrogenase (phosphorylating): gap (MOO47_06425).
* D-Ribose 5-phosphate <=> 5-Phospho-alpha-D-ribose 1-diphosphate. ATP + D-Ribose 5-phosphate <=> AMP + 5-Phospho-alpha-D-ribose 1-diphosphate (R01049, EC 2.7.6.1). Catalysed by ribose-phosphate pyrophosphokinase: MOO47_02360.
* D-Ribose 5-phosphate <=> D-Ribulose 5-phosphate (R01056, EC 5.3.1.6). Catalysed by ribose 5-phosphate isomerase A: rpiA (MOO47_01830).
* 2-Oxoadipate <=> Glutaryl-CoA. 2-Oxoadipate + CoA + NAD+ <=> Glutaryl-CoA + CO2 + NADH + H+ (R01933, EC 1.2.1.-). Catalysed by dihydrolipoyl dehydrogenase: lpdA.
* L-Arginine <=> L-Citrulline. L-Arginine + H2O <=> L-Citrulline + Ammonia (R00552, EC 3.5.3.6). Catalysed by arginine deiminase: arcA (MOO47_04235).
* D-Glucose 1-phosphate <=> alpha-D-Glucose 6-phosphate (R00959, EC 5.4.2.2). Catalysed by phosphoglucomutase: MOO47_05975.
* alpha-D-Glucose 6-phosphate <=> beta-D-Glucose 6-phosphate (R02739, EC 5.3.1.9). Catalysed by glucose-6-phosphate isomerase: MOO47_06540.
* beta-D-Glucose 6-phosphate <=> D-Glucono-1,5-lactone 6-phosphate. beta-D-Glucose 6-phosphate + NADP+ <=> D-Glucono-1,5-lactone 6-phosphate + NADPH + H+ (R02736, EC 1.1.1.363, 1.1.1.49). Catalysed by glucose-6-phosphate 1-dehydrogenase: zwf (MOO47_01550).
* D-Glucono-1,5-lactone 6-phosphate <=> 6-Phospho-D-gluconate. D-Glucono-1,5-lactone 6-phosphate + H2O <=> 6-Phospho-D-gluconate (R02035, EC 3.1.1.31). Catalysed by 6-phosphogluconolactonase: MOO47_05760.
* 6-Phospho-D-gluconate <=> D-Ribulose 5-phosphate. 6-Phospho-D-gluconate + NADP+ <=> D-Ribulose 5-phosphate + CO2 + NADPH + H+ (R01528, EC 1.1.1.44). Catalysed by 6-phosphogluconate dehydrogenase: gndA (MOO47_06240).
* 6-Phospho-D-gluconate <=> D-Ribulose 5-phosphate. 6-Phospho-D-gluconate + NAD+ <=> D-Ribulose 5-phosphate + CO2 + NADH + H+ (R10221, EC 1.1.1.343). Catalysed by 6-phosphogluconate dehydrogenase: gndA.
* beta-D-Glucose 6-phosphate <=> D-Glucono-1,5-lactone 6-phosphate. beta-D-Glucose 6-phosphate + NAD+ <=> D-Glucono-1,5-lactone 6-phosphate + NADH + H+ (R10907, EC 1.1.1.363). Catalysed by glucose-6-phosphate 1-dehydrogenase: zwf.
* alpha-D-Glucose 6-phosphate <=> beta-D-Fructose 6-phosphate (R02740, EC 5.3.1.9). Catalysed by glucose-6-phosphate isomerase: MOO47_06540.
* alpha-D-Glucose 6-phosphate <=> D-Fructose 6-phosphate (R13199, EC 5.3.1.9). Catalysed by glucose-6-phosphate isomerase: MOO47_06540.
* D-Glucose 1-phosphate <=> D-Glucose 6-phosphate (R08639, EC 5.4.2.2). Catalysed by phosphoglucomutase: MOO47_05975.
* D-Glucose 6-phosphate <=> D-Glucose. ATP + D-Glucose <=> ADP + D-Glucose 6-phosphate (R00299, EC 2.7.1.2). Catalysed by glucokinase: MOO47_06330.
* D-Glucose 6-phosphate <=> D-Fructose 6-phosphate (R00771, EC 5.3.1.9). Catalysed by glucose-6-phosphate isomerase: MOO47_06540.
* myo-Inositol <=> 2,4,6/3,5-Pentahydroxycyclohexanone. myo-Inositol + NAD+ <=> 2,4,6/3,5-Pentahydroxycyclohexanone + NADH + H+ (R01183, EC 1.1.1.18). Catalysed by myo-inositol 2-dehydrogenase / D-chiro-inositol 1-dehydrogenase: iolG (MOO47_02890).
* Penicillin <=> 6-Aminopenicillanate. Penicillin + H2O <=> Carboxylate + 6-Aminopenicillanate (R02170, EC 3.5.1.11). Catalysed by penicillin V amidase: MOO47_03720.
* AMP <=> ADP. ATP + AMP <=> 2 ADP (R00127, EC 2.7.4.3). Catalysed by adenylate kinase: MOO47_01980.
* Xanthosine 5'-phosphate <=> Xanthine. Xanthosine 5'-phosphate + Diphosphate <=> Xanthine + 5-Phospho-alpha-D-ribose 1-diphosphate (R02142, EC 2.4.2.22, 2.4.2.8). Catalysed by hypoxanthine phosphoribosyltransferase: hpt (MOO47_02220); xanthine phosphoribosyltransferase: MOO47_05485.
* L-Asparagine <=> L-Aspartate. ATP + L-Aspartate + Ammonia <=> AMP + Diphosphate + L-Asparagine (R00483, EC 6.3.1.1). Catalysed by aspartate--ammonia ligase: asnA (MOO47_04610).
* L-Asparagine <=> L-Aspartate. L-Asparagine + H2O <=> L-Aspartate + Ammonia (R00485, EC 3.5.1.1). Catalysed by L-asparaginase: MOO47_01660.
* L-Asparagine <=> L-Aspartate. ATP + L-Aspartate + L-Glutamine + H2O <=> AMP + Diphosphate + L-Asparagine + L-Glutamate (R00578, EC 6.3.5.4). Catalysed by asparagine synthase (glutamine-hydrolysing): asnB (MOO47_05185).
* (S)-Lactate <=> Pyruvate. (S)-Lactate + NAD+ <=> Pyruvate + NADH + H+ (R00703, EC 1.1.1.27). Catalysed by L-lactate dehydrogenase: MOO47_00660, MOO47_02270.
* L-Leucine <=> 4-Methyl-2-oxopentanoate. L-Leucine + 2-Oxoglutarate <=> 4-Methyl-2-oxopentanoate + L-Glutamate (R01090, EC 2.6.1.42). Catalysed by branched-chain amino acid aminotransferase: MOO47_05555.
* beta-D-Glucose <=> beta-D-Glucose 6-phosphate. ATP + beta-D-Glucose <=> ADP + beta-D-Glucose 6-phosphate (R01600, EC 2.7.1.2). Catalysed by glucokinase: MOO47_06330.
* Apo-[acyl-carrier protein] <=> Acyl-carrier protein. CoA + Apo-[acyl-carrier protein] <=> Adenosine 3',5'-bisphosphate + Acyl-carrier protein (R01625, EC 2.7.8.7). Catalysed by holo-[acyl-carrier protein] synthase: acpS (MOO47_02295).
* alpha-D-Glucose <=> alpha-D-Glucose 6-phosphate. ATP + alpha-D-Glucose <=> ADP + alpha-D-Glucose 6-phosphate (R01786, EC 2.7.1.2). Catalysed by glucokinase: MOO47_06330.
* (R,R)-Butane-2,3-diol <=> (R)-Acetoin. (R,R)-Butane-2,3-diol + NAD+ <=> (R)-Acetoin + NADH + H+ (R02946, EC 1.1.1.4). Catalysed by (R,R)-butanediol dehydrogenase / meso-butanediol dehydrogenase / diacetyl reductase: MOO47_06445.
* 1-(5'-Phosphoribosyl)-5-amino-4-(N-succinocarboxamide)-imidazole <=> 1-(5'-Phosphoribosyl)-5-amino-4-imidazolecarboxamide. 1-(5'-Phosphoribosyl)-5-amino-4-(N-succinocarboxamide)-imidazole <=> Fumarate + 1-(5'-Phosphoribosyl)-5-amino-4-imidazolecarboxamide (R04559, EC 4.3.2.2). Catalysed by adenylosuccinate lyase: purB (MOO47_05495).
* N6-Acetyl-LL-2,6-diaminoheptanedioate <=> N-Acetyl-L-2-amino-6-oxopimelate. N6-Acetyl-LL-2,6-diaminoheptanedioate + 2-Oxoglutarate <=> N-Acetyl-L-2-amino-6-oxopimelate + L-Glutamate (R04467, EC 2.6.1.-). Catalysed by aminotransferase: MOO47_05115.
* meso-2,3-Butanediol <=> (S)-Acetoin. meso-2,3-Butanediol + NAD+ <=> (S)-Acetoin + NADH + H+ (R10504, EC 1.1.1.-). Catalysed by (R,R)-butanediol dehydrogenase / meso-butanediol dehydrogenase / diacetyl reductase: MOO47_06445.
* Links Sinigrin and Sinigrin-6-phosphate. Sinigrin + Protein N(pi)-phospho-L-histidine <=> Sinigrin-6-phosphate + Protein histidine (R13791, EC 2.7.1.-). Catalysed by beta-glucoside PTS system EIICBA component: MOO47_02670, MOO47_04665.
* UDP-glucose <=> D-Glucose 1-phosphate. UTP + D-Glucose 1-phosphate <=> Diphosphate + UDP-glucose (R00289, EC 2.7.7.9). Catalysed by UTP--glucose-1-phosphate uridylyltransferase: galU (MOO47_05615).
* D-Fructose <=> D-Fructose 6-phosphate. ATP + D-Fructose <=> ADP + D-Fructose 6-phosphate (R00760, EC 2.7.1.4). Catalysed by fructokinase: MOO47_03760.
* Sucrose <=> D-Fructose. Sucrose + H2O <=> D-Fructose + D-Glucose (R00801, EC 3.2.1.20, 3.2.1.26). Catalysed by alpha-glucosidase: MOO47_02780; beta-fructofuranosidase: MOO47_04420.
* Enzyme N6-(dihydrolipoyl)lysine + NAD+ <=> Enzyme N6-(lipoyl)lysine + NADH + H+ (R07618, EC 1.8.1.4). Catalysed by dihydrolipoyl dehydrogenase: lpdA.
* Sinigrin-6-phosphate + H2O <=> Allyl isothiocyanate + Sulfate + D-Glucose 6-phosphate (R13792, EC 3.2.1.86). Catalysed by 6-phospho-beta-glucosidase: MOO47_03285, MOO47_03620, MOO47_04730.

## Other genes on the map
* plsX (MOO47_06760): phosphate acyltransferase PlsX [K03621; EC 2.3.1.274]

The pathway described above: Biosynthesis of secondary metabolites - Bombilactobacillus thymidiniphilus
KEGG pathway bog01110
Class: Pathway map

## Modules complete in this genome
* C10-C20 isoprenoid biosynthesis, bacteria (M00364)
